Butanoate metabolism in Acinetobacter baumannii strain 470.2911
Subsystem of iCN718 strain model 470.2911, a genome-scale metabolic model of Acinetobacter baumannii strain 470.2911. It holds 15 reactions and 40 genes.

reaction | equation | compartment | EC | gene rule | PMID
Butanol synthase | Butanal C4H8O + H+ + NADH <=> 1-Butanol + NAD+ | cytosol | 1.1.1, 1.1.1.- | ABAYE0043 or ABAYE0109 or ABAYE0479 or ABAYE1356 or ABAYE2589 or ABAYE2607 or ABAYE2613 or ABAYE2845 or ABAYE3187 or ABAYE3378 | -
Aminobutyraldehyde dehydrogenase | 4-Aminobutanal + H2O + NAD+ => 4-Aminobutanoate + 2 H+ + NADH | cytosol | 1.2.1.-, 1.2.1.19, 1.2.1.3 | ABAYE1028 or ABAYE1460 or ABAYE2333 or ABAYE2837 | -
4-aminobutyrate transaminase | 4-Aminobutanoate + 2-Oxoglutarate <=> L-Glutamate + Succinic semialdehyde | cytosol | 2.6.1.19 | ABAYE0209 | -
Succinate-semialdehyde dehydrogenase (NAD) | H2O + NAD+ + Succinic semialdehyde => 2 H+ + NADH + Succinate | cytosol | 1.2.1.16, 1.2.1.24 | gabD or gabD or gabD | -
3-oxoacid CoA-transferase (Succinyl-CoA: acetoacetate) | Acetoacetate + Succinyl-CoA <=> Acetoacetyl-CoA + Succinate | cytosol | 2.8.3.5 | ABAYE1913 and ABAYE1914 | -
3-hydroxyacyl-CoA dehydrogenase (acetoacetyl-CoA) | Acetoacetyl-CoA + H+ + NADH <=> (S)-3-Hydroxybutanoyl-CoA + NAD+ | cytosol | 1.1.1.35 | ABAYE1411 or ABAYE2460 or ABAYE3470 | -
3-Hydroxybutanoyl-CoA:NADP+ oxidoreductase | Acetoacetyl-CoA + H+ + NADPH <=> (S)-3-Hydroxybutanoyl-CoA + NADP+ | cytosol | 1.1.1.157, 1.1.1.35 | ABAYE2306 or ABAYE2368 | -
3 hydroxyacyl CoA dehydratase  3 hydroxybutanoyl CoA | (S)-3-Hydroxybutanoyl-CoA <=> (R)-3-Hydroxybutyryl-CoA | cytosol | - | ABAYE0628 or ABAYE3470 | -
Succinate-semialdehyde dehydrogenase (NADP) | H2O + NADP+ + Succinic semialdehyde => 2 H+ + NADPH + Succinate | cytosol | 1.2.1.16, 1.2.1.79 | gabD or gabD or gabD | -
3-HYDROXYBUTYRATE-DEHYDROGENASE-RXN | (R)-3-Hydroxybutanoate + NAD+ <=> Acetoacetate + H+ + NADH | cytosol | 1.1.1.30 | ABAYE1909 | -
R R  butanediol dehydrogenase | R R 2 3 Butanediol C4H10O2 + NAD+ <=> R Acetoin C4H8O2 + H+ + NADH | cytosol | 1.1.1.4 | ABAYE1943 | -
Acetoin dehydrogenase | R Acetoin C4H8O2 + NAD+ => Diacetyl C4H6O2 + H+ + NADH | cytosol | 1.1.1.303 | ABAYE1944 | -
Acetoin dehydrogenase | R Acetoin C4H8O2 + NADP+ => Diacetyl C4H6O2 + H+ + NADPH | cytosol | - | ABAYE1944 | -
Malate decarboxylating oxidoreductase (decarboxylating) | D-Malate + NAD+ => CO2 + NADH + Pyruvate | cytosol | 1.1.1.83 | ABAYE2964 | -
HMGL_2 | Hydroxymethylglutaryl CoA C27H39N7O20P3S => Acetoacetate + Acetyl-CoA + H+ | cytosol | - | ABAYE0482 or ABAYE0915 or ABAYE2065 or ABAYE2290 or ABAYE2304 or ABAYE2311 or ABAYE2369 or ABAYE2370 or ABAYE2852 or ABAYE3186 or ABAYE3470 or ABAYE3763 or ABAYE3764 | -

Genes: ABAYE1411, ABAYE2460, ABAYE3470, ABAYE0043, ABAYE0109, ABAYE0479, ABAYE1356, ABAYE2589, ABAYE2607, ABAYE2613, ABAYE2845, ABAYE3187, ABAYE3378, gabD, ABAYE0209, ABAYE1028, ABAYE1460, ABAYE2333, ABAYE2837, ABAYE2306, ABAYE2368, ABAYE1909, ABAYE1943, ABAYE1944, ABAYE2964, ABAYE1913, ABAYE1914, ABAYE0628, ABAYE0482, ABAYE0915, ABAYE2065, ABAYE2290, ABAYE2304, ABAYE2311, ABAYE2369, ABAYE2370, ABAYE2852, ABAYE3186, ABAYE3763, ABAYE3764